Tryptophan metabolism in Clostridium botulinum F str Langeland
Subsystem of AGORA2 Clostridium botulinum F str Langeland, a genome-scale metabolic model of Clostridium botulinum F str Langeland, version 2.01. It holds 12 reactions and 13 genes.

1. 3-Hydroxykynurenamine Decarboxy-Lyase, EC 1.1.1.59
   3-hydroxy-L-kynurenine + H+ => 3-Hydroxykynurenamine + CO2  (cytosol)
   Genes: WP_011988045.1

2. 5-Hydroxyindoleacetaldehyde:Oxygen Oxidoreductase, EC 1.2.3.1
   (5-hydroxyindol-3-yl)acetaldehyde + H2O + O2 => 5-Hydroxyindoleacetate + Hydrogen peroxide + H+  (cytosol)
   Genes: WP_012100640.1 or WP_011987323.1
   MetaNetX MNXR95080

3. Acetyl Coenzyme A C-Acetyltransferase, EC 2.3.1.9
   2 Acetyl-CoA <=> Acetoacetyl-CoA + CoA  (cytosol)
   Genes: WP_003357329.1 or CLI_RS16285
   Rhea 21039; KEGG R00238; MetaNetX MNXR95194

4. 2-Aminomuconate Reductase, EC 1.5.1.-
   2-aminomuconate(2-) + H2O + H+ + NADPH => 2-oxoadipate(2-) + NADP+ + Ammonium  (cytosol)
   Genes: WP_012100372.1
   KEGG R01938; MetaNetX MNXR95807

5. 5-(2-Formylethyl)-4,6-dihydroxypicolinate: NADP+ Oxidoreductase
   5-(beta-Formylethyl)-4,6-dihydroxypicolinate + H2O + NADP+ <=> 5-(beta-Carboxyethyl)-4,6-dihydroxypicolinate + 2 H+ + NADPH  (cytosol)
   Genes: CLI_RS15730 or WP_003357473.1

6. 5-(2-Formylethyl)-4,6-dihydroxypicolinate: NAD+ Oxidoreductase
   5-(beta-Formylethyl)-4,6-dihydroxypicolinate + H2O + NAD+ <=> 5-(beta-Carboxyethyl)-4,6-dihydroxypicolinate + 2 H+ + NADH  (cytosol)
   Genes: CLI_RS15730 or WP_003357473.1

7. 3-Hydroxyanthranilate carboxylyase
   3-hydroxyanthranilate <=> 2-Aminophenol + CO2  (cytosol)
   Genes: WP_011988045.1

8. 3-Hydroxy-L-glutamate 1-carboxy-lyase
   3-Hydroxy-L-glutamate + H+ <=> 4-Amino-3-hydroxybutanoate + CO2  (cytosol)
   Genes: CLI_RS04535 or WP_011987788.1

9. (1S,2R)-1-C-(indol-3-yl)glycerol 3-phosphate, EC 4.2.1.20
   C-(3-Indolyl)-glycerol 3-phosphate <=> Glyceraldehyde 3-phosphate + Indole  (cytosol)
   Genes: CLI_RS04880
   MetaNetX MNXR9546

10. tryptophan synthase (indole), EC 4.2.1.122, 4.2.1.20
   Indole + L-serine => H2O + L-tryptophan  (cytosol)
   Genes: CLI_RS04880

11. L-Tryptophan Decarboxy-Lyase, EC 4.1.1.28
   H+ + L-tryptophan => CO2 + Tryptamine  (cytosol)
   Genes: CLI_RS01385
   Rhea 30342; KEGG R00685; MetaNetX MNXR101250

12. Tryptophan 2-monooxygenase, EC 1.13.12.3
   O2 + L-tryptophan => CO2 + H2O + Indole-3-acetamide  (cytosol)
   Genes: CLI_RS06210
   MetaNetX MNXR7538

Genes: WP_011988045.1, WP_012100640.1, WP_011987323.1, WP_003357329.1, CLI_RS16285, WP_012100372.1, CLI_RS15730, WP_003357473.1, CLI_RS04535, WP_011987788.1, CLI_RS01385, CLI_RS06210, CLI_RS04880